De Novo Triacylglycerol Biosynthesis TG(20:0/a-15:0/15:0) (SMP0159772)

Organism: Bos taurus
Category: Metabolite Pathway / Metabolic
Propagated by homology from SMP0033958

Description:
A triglyceride (TG, triacylglycerol, TAG, or triacylglyceride) is an ester derived from glycerol and three fatty acids. Triglycerides are the main constituents of body fat in humans and other animals, as well as vegetable fat. They are also present in the blood to enable the bidirectional transference of adipose fat and blood glucose from the liver, and are a major component of human skin oils. (Wikipedia) De novo biosynthesis of triglycerides is also known as the phosphatidic acid pathway, and it is mainly associated with the liver and adipose tissue. All membrane-localized enzymes are coloured dark green in the image. First, dihydroxyacetone phosphate (or glycerone phosphate) from glycolysis is used by the cytosolic enzyme glycerol-3-phosphate dehydrogenase [NAD(+)] to synthesize sn-glycerol 3-phosphate. Second, the mitochondrial outer membrane enzyme glycerol-3-phosphate acyltransferase esterifies an acyl-group to the sn-1 position of sn-glycerol 3-phosphate to form 1-acyl-sn-glycerol 3-phosphate (lysophosphatidic acid or LPA). The next three steps are localized to the endoplasmic reticulum membrane. The enzyme 1-acyl-sn-glycerol-3-phosphate acyltransferase converts LPA into phosphatidic acid (1,2-diacyl-sn-glycerol 3-phosphate) by esterifying an acyl-group to the sn-2 position of the glycerol backbone. Next, magnesium-dependent phosphatidate phosphatase catalyzes the conversion of phosphatidic acid into diacylglycerol. Last, the enzyme diacylglycerol O-acyltransferase synthesizes triacylglycerol from diacylglycerol and a fatty acyl-CoA.

Proteins:
Glycerol-3-phosphate dehydrogenase [NAD(+)], cytoplasmic (GPD1, Q5EA88)

Metabolites:
Anteisopentadecanoyl-CoA; Coenzyme A; DG(20:0/a-15:0/0:0); Dihydroxyacetone phosphate; Eicosanoyl-CoA; Glycerol 3-phosphate; Hydrogen Ion; LysoPA(20:0/0:0); NAD; NADH; PA(20:0/a-15:0); Pentadecanoyl-CoA; Phosphate; TG(20:0/a-15:0/15:0); Water

Reactions among these elements:
1. Dihydroxyacetone phosphate + NADH => Glycerol 3-phosphate + NAD; catalyst: Glycerol-3-phosphate dehydrogenase [NAD(+)], cytoplasmic (GPD1)
2. Eicosanoyl-CoA + Glycerol 3-phosphate => Coenzyme A + LysoPA(20:0/0:0); catalyst: Glycerol-3-phosphate acyltransferase (GNPAT)
3. LysoPA(20:0/0:0) + Anteisopentadecanoyl-CoA => Coenzyme A + PA(20:0/a-15:0); catalyst: 1-Acyl-sn-glycerol-3-phosphate acyltransferase (AGPAT1)
4. PA(20:0/a-15:0) + Water => DG(20:0/a-15:0/0:0) + Phosphate; catalyst: Phosphatidate phosphatase
5. DG(20:0/a-15:0/0:0) + Pentadecanoyl-CoA => TG(20:0/a-15:0/15:0) + Coenzyme A; catalyst: Diacylglycerol O-acyltransferase

References:
PMID 16305752, PMID 16276094, PMID 11860120, PMID 19393038, PMID 11827942, PMID 12077321